ADN salvage in Arabidopsis thaliana
Subsystem of ArabidopsisCoreModel (emilpaulitz/PCM), a genome-scale metabolic model of Arabidopsis thaliana. It holds 3 reactions and 8 genes.
The model file names no subsystems; reactions are grouped by the subsystem or pathway that their identifiers have in BiGG, VMH, KEGG or MetaCyc, so a group may be only a fragment of its pathway.

- Adenosine triphosphate + Adenosine → Adenosine diphosphate + H+ + Adenosine 5-phosphate in the cytosol. ADN kinase (EC 2.7.1.20), encoded by ADK1 [AT3G09820] or ADK2 [AT5G03300].
- H2O + Adenosine → H+ + D-Ribose + Adenine in the cytosol. ADN nucleosidase (EC 3.2.2.7), encoded by URH1 [AT2G36310].
- Adenine + 5-Phosphoribosyl 1-pyrophosphate → Diphosphate + Adenosine 5-phosphate in the cytosol. AD PRPP-transferase (EC 2.4.2.7), encoded by APT4 [AT4G12440] or APT5 [AT5G11160] or APT3 [AT4G22570] or APT1 [AT1G27450] or APT2 [AT1G80050].